Pathway: Microbial metabolism in diverse environments - Pseudomonas brassicacearum subsp. brassicacearum NFM421 (part 3 of 3)
KEGG pathway pba01120
Organism: Pseudomonas brassicacearum subsp. brassicacearum NFM421 (Prokaryotes > Bacteria > other Gammaproteobacteria > Pseudomonas)
Derived from the reference map by orthology, which does not show that the pathway is active here.

## Further reactions
O-Phospho-L-serine <=> L-Serine. O-Phospho-L-serine + H2O <=> L-Serine + Orthophosphate (R00582, EC 3.1.3.3). Catalysed by phosphoserine phosphatase: PSEBR_a525; phosphoserine / homoserine phosphotransferase: PSEBR_a3964.
(R)-Lactate <=> Pyruvate. (R)-Lactate + NAD+ <=> Pyruvate + NADH + H+ (R00704, EC 1.1.1.28). Catalysed by D-lactate dehydrogenase: PSEBR_a4262.
Ethanol <=> Acetaldehyde. Ethanol + NADP+ <=> Acetaldehyde + NADPH + H+ (R00746, EC 1.1.1.2). Catalysed by alcohol dehydrogenase (NADP+): PSEBR_a1789, PSEBR_a4022.
Ethanol <=> Acetaldehyde. Ethanol + NAD+ <=> Acetaldehyde + NADH + H+ (R00754, EC 1.1.1.1). Catalysed by alcohol dehydrogenase: PSEBR_a3675; S-(hydroxymethyl)glutathione dehydrogenase / alcohol dehydrogenase: PSEBR_a1089, PSEBR_a3630; alcohol dehydrogenase, propanol-preferring: PSEBR_a2525; alcohol dehydrogenase: PSEBR_a1300.
D-Fructose 1-phosphate <=> Glycerone phosphate. D-Fructose 1-phosphate <=> Glycerone phosphate + D-Glyceraldehyde (R02568, EC 4.1.2.13). Catalysed by fructose-bisphosphate aldolase, class II: PSEBR_a5265.
alpha-D-Glucose <=> beta-D-Glucose (R01602, EC 5.1.3.3). Catalysed by aldose 1-epimerase: PSEBR_a1887, PSEBR_a3376.
beta-D-Glucose <=> D-Glucono-1,5-lactone. beta-D-Glucose + NAD+ <=> D-Glucono-1,5-lactone + NADH + H+ (R01520, EC 1.1.1.47). Catalysed by glucose 1-dehydrogenase: PSEBR_a3926.
D-Glucono-1,5-lactone <=> D-Gluconic acid. D-Glucono-1,5-lactone + H2O <=> D-Gluconic acid (R01519, EC 3.1.1.17). Catalysed by gluconolactonase: PSEBR_a3540.
beta-D-Glucose <=> D-Glucono-1,5-lactone. beta-D-Glucose + NADP+ <=> D-Glucono-1,5-lactone + NADPH + H+ (R01521, EC 1.1.1.47). Catalysed by glucose 1-dehydrogenase: PSEBR_a3926.
beta-D-Glucose <=> beta-D-Glucose 6-phosphate. ATP + beta-D-Glucose <=> ADP + beta-D-Glucose 6-phosphate (R01600, EC 2.7.1.2). Catalysed by glucokinase: PSEBR_a1209.
alpha-D-Glucose <=> alpha-D-Glucose 6-phosphate. ATP + alpha-D-Glucose <=> ADP + alpha-D-Glucose 6-phosphate (R01786, EC 2.7.1.2). Catalysed by glucokinase: PSEBR_a1209.
D-Glucose 1-phosphate <=> alpha-D-Glucose 6-phosphate (R00959, EC 5.4.2.2). Catalysed by phosphoglucomutase: PSEBR_a3020; phosphomannomutase / phosphoglucomutase: PSEBR_a5523.
Butanoyl-CoA <=> Crotonoyl-CoA. Butanoyl-CoA + FAD <=> FADH2 + Crotonoyl-CoA (R01175, EC 1.3.8.1). Catalysed by butyryl-CoA dehydrogenase: PSEBR_a2936.
myo-Inositol <=> 2,4,6/3,5-Pentahydroxycyclohexanone. myo-Inositol + NAD+ <=> 2,4,6/3,5-Pentahydroxycyclohexanone + NADH + H+ (R01183, EC 1.1.1.18). Catalysed by myo-inositol 2-dehydrogenase / D-chiro-inositol 1-dehydrogenase: PSEBR_a2231, PSEBR_a3350.
2,4,6/3,5-Pentahydroxycyclohexanone <=> 3D-3,5/4-Trihydroxycyclohexane-1,2-dione. 2,4,6/3,5-Pentahydroxycyclohexanone <=> 3D-3,5/4-Trihydroxycyclohexane-1,2-dione + H2O (R02782, EC 4.2.1.44). Catalysed by inosose dehydratase: conserved hypothetical protein (PSEBR_a2695), PSEBR_a3355.
3D-3,5/4-Trihydroxycyclohexane-1,2-dione <=> 5-Deoxy-D-glucuronate. 3D-3,5/4-Trihydroxycyclohexane-1,2-dione + H2O <=> 5-Deoxy-D-glucuronate (R08603, EC 3.7.1.22). Catalysed by 3D-(3,5/4)-trihydroxycyclohexane-1,2-dione acylhydrolase (decyclizing): PSEBR_a3351.
5-Deoxy-D-glucuronate <=> 2-Deoxy-5-keto-D-gluconic acid (R08503, EC 5.3.1.30). Catalysed by 5-deoxy-glucuronate isomerase: PSEBR_a3354.
2-Deoxy-5-keto-D-gluconic acid <=> 2-Deoxy-5-keto-D-gluconic acid 6-phosphate. 2-Deoxy-5-keto-D-gluconic acid + ATP <=> 2-Deoxy-5-keto-D-gluconic acid 6-phosphate + ADP (R05661, EC 2.7.1.92). Catalysed by 5-dehydro-2-deoxygluconokinase: PSEBR_a3356.
Cholesterol <=> Cholest-4-en-3-one. Cholesterol + Oxygen <=> Cholest-4-en-3-one + Hydrogen peroxide (R01459, EC 1.1.3.6). Catalysed by cholesterol oxidase: PSEBR_a5222.
Pyridoxine <=> Pyridoxal. Pyridoxine + NADP+ <=> Pyridoxal + NADPH + H+ (R01708, EC 1.1.1.65). Catalysed by pyridoxine 4-dehydrogenase: PSEBR_a3526.
Pyridoxamine <=> Pyridoxal. Pyridoxamine + H2O + Oxygen <=> Pyridoxal + Ammonia + Hydrogen peroxide (R01710, EC 1.4.3.5). Catalysed by pyridoxamine 5'-phosphate oxidase: PSEBR_a1171, PSEBR_a3159.
Pyridoxine <=> Pyridoxal. Pyridoxine + Oxygen <=> Pyridoxal + Hydrogen peroxide (R01711, EC 1.4.3.5). Catalysed by pyridoxamine 5'-phosphate oxidase: PSEBR_a1171, PSEBR_a3159.
L-Homoserine <=> O-Phospho-L-homoserine. ATP + L-Homoserine <=> ADP + O-Phospho-L-homoserine (R01771, EC 2.7.1.39). Catalysed by phosphoserine / homoserine phosphotransferase: PSEBR_a3964; homoserine kinase type II: PSEBR_a38.
O-Phospho-L-homoserine <=> L-Threonine. O-Phospho-L-homoserine + H2O <=> L-Threonine + Orthophosphate (R01466, EC 4.2.3.1). Catalysed by threonine synthase: PSEBR_a3035, PSEBR_a4690, PSEBR_a4999, PSEBR_a997.
L-Threonine <=> Glycine. L-Threonine <=> Glycine + Acetaldehyde (R00751, EC 4.1.2.48). Catalysed by threonine aldolase: PSEBR_a4311, PSEBR_a5217.
L-Homoserine <=> L-Aspartate 4-semialdehyde. L-Homoserine + NAD+ <=> L-Aspartate 4-semialdehyde + NADH + H+ (R01773, EC 1.1.1.3). Catalysed by homoserine dehydrogenase: PSEBR_a3034, PSEBR_a4997, PSEBR_a996.
L-Homoserine <=> L-Aspartate 4-semialdehyde. L-Homoserine + NADP+ <=> L-Aspartate 4-semialdehyde + NADPH + H+ (R01775, EC 1.1.1.3). Catalysed by homoserine dehydrogenase: PSEBR_a3034, PSEBR_a4997, PSEBR_a996.
L-Homoserine <=> O-Succinyl-L-homoserine. Succinyl-CoA + L-Homoserine <=> CoA + O-Succinyl-L-homoserine (R01777, EC 2.3.1.46). Catalysed by homoserine O-acetyltransferase/O-succinyltransferase: PSEBR_a5325.
(S)-Lactaldehyde <=> (S)-Lactate. (S)-Lactaldehyde + NAD+ + H2O <=> (S)-Lactate + NADH + H+ (R01446, EC 1.2.1.22). Catalysed by lactaldehyde dehydrogenase / glycolaldehyde dehydrogenase: PSEBR_a2977.
L-Rhamnonate <=> 2-Dehydro-3-deoxy-L-rhamnonate. L-Rhamnonate <=> 2-Dehydro-3-deoxy-L-rhamnonate + H2O (R03774, EC 4.2.1.90). Catalysed by L-rhamnonate dehydratase: PSEBR_a2975.
D-Mannonate <=> D-Fructuronate. D-Mannonate + NAD+ <=> D-Fructuronate + NADH + H+ (R02454, EC 1.1.1.57). Catalysed by fructuronate reductase: PSEBR_a2374.
Trimethylamine N-oxide <=> Dimethylamine. Trimethylamine N-oxide <=> Dimethylamine + Formaldehyde (R02512, EC 4.1.2.32). Catalysed by trimethylamine-oxide aldolase: PSEBR_a2219.
epsilon-Caprolactone <=> 6-Hydroxyhexanoic acid. epsilon-Caprolactone + H2O <=> 6-Hydroxyhexanoic acid (R03751, EC 3.1.1.17). Catalysed by gluconolactonase: PSEBR_a3540.
4-Hydroxyphenylacetate <=> 3,4-Dihydroxyphenylacetate. 4-Hydroxyphenylacetate + Oxygen + NADH + H+ <=> 3,4-Dihydroxyphenylacetate + NAD+ + H2O (R02698, EC 1.14.14.9). Catalysed by 4-hydroxyphenylacetate 3-monooxygenase: PSEBR_a2734.
N-Succinyl-LL-2,6-diaminoheptanedioate <=> LL-2,6-Diaminoheptanedioate. N-Succinyl-LL-2,6-diaminoheptanedioate + H2O <=> Succinate + LL-2,6-Diaminoheptanedioate (R02734, EC 3.5.1.18). Catalysed by succinyl-diaminopimelate desuccinylase: PSEBR_a1052.
LL-2,6-Diaminoheptanedioate <=> meso-2,6-Diaminoheptanedioate (R02735, EC 5.1.1.7). Catalysed by diaminopimelate epimerase: PSEBR_a3898, PSEBR_a3987, PSEBR_a5485.
meso-2,6-Diaminoheptanedioate <=> L-Lysine. meso-2,6-Diaminoheptanedioate <=> L-Lysine + CO2 (R00451, EC 4.1.1.20). Catalysed by diaminopimelate decarboxylase: PSEBR_a5484.
4-Hydroxy-3-methoxy-benzaldehyde <=> Vanillate. 4-Hydroxy-3-methoxy-benzaldehyde + NAD+ + H2O <=> Vanillate + NADH + H+ (R05699, EC 1.2.1.67). Catalysed by vanillin dehydrogenase: PSEBR_a3135.
Vanillate <=> 3,4-Dihydroxybenzoate. Vanillate + Oxygen + NADH + H+ <=> 3,4-Dihydroxybenzoate + NAD+ + H2O + Formaldehyde (R05274, EC 1.14.13.82). Catalysed by vanillate monooxygenase: PSEBR_a2987; vanillate monooxygenase ferredoxin subunit: PSEBR_a2140, PSEBR_a2988.
D-Fructose <=> D-Fructose 1-phosphate. Protein N(pi)-phospho-L-histidine + D-Fructose <=> Protein histidine + D-Fructose 1-phosphate (R03232, EC 2.7.1.202). Catalysed by fructose PTS system EIIBC or EIIC component: PSEBR_a793.
2-Carboxy-2,5-dihydro-5-oxofuran-2-acetate <=> 3-Carboxy-cis,cis-muconate (R03307, EC 5.5.1.2). Catalysed by 3-carboxy-cis,cis-muconate cycloisomerase: PSEBR_a1271.
2-Carboxy-2,5-dihydro-5-oxofuran-2-acetate <=> 2-Oxo-2,3-dihydrofuran-5-acetate. 2-Carboxy-2,5-dihydro-5-oxofuran-2-acetate <=> 2-Oxo-2,3-dihydrofuran-5-acetate + CO2 (R03470, EC 4.1.1.44). Catalysed by 4-carboxymuconolactone decarboxylase: PSEBR_a1273, PSEBR_a2552, PSEBR_a2777, PSEBR_c2g23.
Geranoyl-CoA <=> 3-(4-Methylpent-3-en-1-yl)pent-2-enedioyl-CoA. ATP + Geranoyl-CoA + HCO3- <=> ADP + Orthophosphate + 3-(4-Methylpent-3-en-1-yl)pent-2-enedioyl-CoA (R03494, EC 6.4.1.5). Catalysed by geranyl-CoA carboxylase alpha subunit: PSEBR_a1659; geranyl-CoA carboxylase beta subunit: PSEBR_a1661.
3-Hydroxy-3-(4-methylpent-3-en-1-yl)glutaryl-CoA <=> 7-Methyl-3-oxo-6-octenoyl-CoA. 3-Hydroxy-3-(4-methylpent-3-en-1-yl)glutaryl-CoA <=> 7-Methyl-3-oxo-6-octenoyl-CoA + Acetate (R08090, EC 4.1.3.4). Catalysed by hydroxymethylglutaryl-CoA lyase: PSEBR_a1847.
7-Methyl-3-oxo-6-octenoyl-CoA <=> 5-Methylhex-4-enoyl-CoA + Acetyl-CoA. 7-Methyl-3-oxo-6-octenoyl-CoA + CoA <=> 5-Methylhex-4-enoyl-CoA + Acetyl-CoA (R08091, EC 2.3.1.16). Catalysed by acetyl-CoA acyltransferase: PSEBR_a1530, PSEBR_a1748.
(2E)-5-Methylhexa-2,4-dienoyl-CoA <=> 3-Hydroxy-5-methylhex-4-enoyl-CoA. (2E)-5-Methylhexa-2,4-dienoyl-CoA + H2O <=> 3-Hydroxy-5-methylhex-4-enoyl-CoA (R08093, EC 4.2.1.17). Catalysed by enoyl-CoA hydratase: PSEBR_a2935; 3-hydroxyacyl-CoA dehydrogenase / enoyl-CoA hydratase / 3-hydroxybutyryl-CoA epimerase: PSEBR_a4005; 3-hydroxyacyl-CoA dehydrogenase / enoyl-CoA hydratase / 3-hydroxybutyryl-CoA epimerase / enoyl-CoA isomerase: PSEBR_a1747.
3-Hydroxy-5-methylhex-4-enoyl-CoA <=> 5-Methyl-3-oxo-4-hexenoyl-CoA. 3-Hydroxy-5-methylhex-4-enoyl-CoA + NAD+ <=> 5-Methyl-3-oxo-4-hexenoyl-CoA + NADH + H+ (R08094, EC 1.1.1.35). Catalysed by 3-hydroxyacyl-CoA dehydrogenase / enoyl-CoA hydratase / 3-hydroxybutyryl-CoA epimerase: PSEBR_a4005; 3-hydroxyacyl-CoA dehydrogenase / enoyl-CoA hydratase / 3-hydroxybutyryl-CoA epimerase / enoyl-CoA isomerase: PSEBR_a1747.
5-Methyl-3-oxo-4-hexenoyl-CoA <=> 3-Methylcrotonyl-CoA. 5-Methyl-3-oxo-4-hexenoyl-CoA + CoA <=> 3-Methylcrotonyl-CoA + Acetyl-CoA (R08095, EC 2.3.1.16). Catalysed by acetyl-CoA acyltransferase: PSEBR_a1530, PSEBR_a1748.
4-Hydroxyphenylglyoxylate <=> 4-Hydroxybenzaldehyde. 4-Hydroxyphenylglyoxylate <=> 4-Hydroxybenzaldehyde + CO2 (R02672, EC 4.1.1.7). Catalysed by benzoylformate decarboxylase: PSEBR_a2159.
O-Phospho-L-serine <=> 3-Phosphonooxypyruvate. O-Phospho-L-serine + 2-Oxoglutarate <=> 3-Phosphonooxypyruvate + L-Glutamate (R04173, EC 2.6.1.52). Catalysed by phosphoserine aminotransferase: PSEBR_a1549.
2,3,4,5-Tetrahydrodipicolinate <=> (2S,4S)-4-Hydroxy-2,3,4,5-tetrahydrodipicolinate. 2,3,4,5-Tetrahydrodipicolinate + NAD+ + H2O <=> (2S,4S)-4-Hydroxy-2,3,4,5-tetrahydrodipicolinate + NADH + H+ (R04198, EC 1.17.1.8). Catalysed by 4-hydroxy-tetrahydrodipicolinate reductase: PSEBR_a766.
2,3,4,5-Tetrahydrodipicolinate <=> (2S,4S)-4-Hydroxy-2,3,4,5-tetrahydrodipicolinate. 2,3,4,5-Tetrahydrodipicolinate + NADP+ + H2O <=> (2S,4S)-4-Hydroxy-2,3,4,5-tetrahydrodipicolinate + NADPH + H+ (R04199, EC 1.17.1.8). Catalysed by 4-hydroxy-tetrahydrodipicolinate reductase: PSEBR_a766.
3-Chloro-cis,cis-muconate <=> Protoanemonin. 3-Chloro-cis,cis-muconate <=> Protoanemonin + Hydrochloric acid + CO2 (R05390, EC 5.5.1.1). Catalysed by muconate cycloisomerase: PSEBR_a2875.
2,3,4,5-Tetrahydrodipicolinate <=> N-Succinyl-2-L-amino-6-oxoheptanedioate. Succinyl-CoA + 2,3,4,5-Tetrahydrodipicolinate + H2O <=> CoA + N-Succinyl-2-L-amino-6-oxoheptanedioate (R04365, EC 2.3.1.117). Catalysed by 2,3,4,5-tetrahydropyridine-2,6-dicarboxylate N-succinyltransferase: putative 2 (PSEBR_a1056).
N-Succinyl-LL-2,6-diaminoheptanedioate <=> N-Succinyl-2-L-amino-6-oxoheptanedioate. N-Succinyl-LL-2,6-diaminoheptanedioate + 2-Oxoglutarate <=> N-Succinyl-2-L-amino-6-oxoheptanedioate + L-Glutamate (R04475, EC 2.6.1.17). Catalysed by acetylornithine/N-succinyldiaminopimelate aminotransferase: PSEBR_a4662; N-succinyldiaminopimelate aminotransferase: PSEBR_a1062, PSEBR_a2865.
Ethanol <=> Acetaldehyde. Ethanol + 2 Ferricytochrome c <=> 2 Ferrocytochrome c + Acetaldehyde + 2 H+ (R05198, EC 1.1.2.8). Catalysed by alcohol dehydrogenase (cytochrome c): PSEBR_a2660, PSEBR_a2665.
2-Chloroethanol <=> Chloroacetaldehyde. 2-Chloroethanol + 2 Ferricytochrome c <=> Chloroacetaldehyde + 2 Ferrocytochrome c + 2 H+ (R05285, EC 1.1.2.8). Catalysed by alcohol dehydrogenase (cytochrome c): PSEBR_a2660, PSEBR_a2665.
Chloroacetaldehyde <=> Chloroacetic acid. Chloroacetaldehyde + NAD+ + H2O <=> Chloroacetic acid + NADH + H+ (R05286, EC 1.2.1.3). Catalysed by aldehyde dehydrogenase (NAD+): PSEBR_a2074, PSEBR_a2154, PSEBR_a3511, PSEBR_a3647.
Chloroacetic acid <=> Glycolate. Chloroacetic acid + H2O <=> Glycolate + Hydrochloric acid (R05287, EC 3.8.1.2). Catalysed by 2-haloacid dehalogenase: PSEBR_a3052, PSEBR_a3506.
4-Methylmuconolactone <=> 3-Methyl-cis,cis-hexadienedioate (R05300, EC 5.5.1.1). Catalysed by muconate cycloisomerase: PSEBR_a2875.
trans-3-Chloro-2-propene-1-ol <=> trans-3-Chloroallyl aldehyde. trans-3-Chloro-2-propene-1-ol + NAD+ <=> trans-3-Chloroallyl aldehyde + NADH + H+ (R05233, EC 1.1.1.1). Catalysed by alcohol dehydrogenase: PSEBR_a3675; S-(hydroxymethyl)glutathione dehydrogenase / alcohol dehydrogenase: PSEBR_a1089, PSEBR_a3630; alcohol dehydrogenase, propanol-preferring: PSEBR_a2525; alcohol dehydrogenase: PSEBR_a1300.
trans-3-Chloroallyl aldehyde <=> trans-3-Chloroacrylic acid. trans-3-Chloroallyl aldehyde + H2O <=> trans-3-Chloroacrylic acid + 2 H+ (R05237, EC 1.2.1.3). Catalysed by aldehyde dehydrogenase (NAD+): PSEBR_a2074, PSEBR_a2154, PSEBR_a3511, PSEBR_a3647.
cis-3-Chloro-2-propene-1-ol <=> cis-3-Chloroallyl aldehyde. cis-3-Chloro-2-propene-1-ol + NAD+ <=> cis-3-Chloroallyl aldehyde + NADH + H+ (R05234, EC 1.1.1.1). Catalysed by alcohol dehydrogenase: PSEBR_a3675; S-(hydroxymethyl)glutathione dehydrogenase / alcohol dehydrogenase: PSEBR_a1089, PSEBR_a3630; alcohol dehydrogenase, propanol-preferring: PSEBR_a2525; alcohol dehydrogenase: PSEBR_a1300.
cis-3-Chloroallyl aldehyde <=> cis-3-Chloroacrylic acid. cis-3-Chloroallyl aldehyde + H2O <=> cis-3-Chloroacrylic acid + 2 H+ (R05238, EC 1.2.1.3). Catalysed by aldehyde dehydrogenase (NAD+): PSEBR_a2074, PSEBR_a2154, PSEBR_a3511, PSEBR_a3647.
Phenylacetaldehyde <=> Phenylacetic acid. Phenylacetaldehyde + NAD+ + H2O <=> Phenylacetic acid + NADH + H+ (R02536, EC 1.2.1.39). Catalysed by phenylacetaldehyde dehydrogenase: PSEBR_a2344, PSEBR_a2722, PSEBR_a3057.
Benzoylacetyl-CoA <=> Benzoyl-CoA. Benzoylacetyl-CoA + CoA <=> Benzoyl-CoA + Acetyl-CoA (R05506, EC 2.3.1.16). Catalysed by acetyl-CoA acyltransferase: PSEBR_a1530, PSEBR_a1748.
3-(3-Hydroxyphenyl)propanoic acid <=> 3-(2,3-Dihydroxyphenyl)propanoate. 3-(3-Hydroxyphenyl)propanoic acid + Oxygen + NADH + H+ <=> 3-(2,3-Dihydroxyphenyl)propanoate + H2O + NAD+ (R06786, EC 1.14.13.127). Catalysed by 3-(3-hydroxy-phenyl)propionate hydroxylase: PSEBR_a2350, PSEBR_a3645.
4-Chlorocatechol <=> 3-Chloro-cis,cis-muconate. 4-Chlorocatechol + Oxygen <=> 3-Chloro-cis,cis-muconate (R04258, EC 1.13.11.1). Catalysed by catechol 1,2-dioxygenase: PSEBR_a2877.
Urea-1-carboxylate <=> CO2. Urea-1-carboxylate + H2O <=> 2 CO2 + 2 Ammonia (R00005, EC 3.5.1.54). Catalysed by allophanate hydrolase: PSEBR_a1317.
Biuret <=> Urea-1-carboxylate. Biuret + H2O <=> Urea-1-carboxylate + Ammonia (R05563, EC 3.5.1.84). Catalysed by biuret amidohydrolase: PSEBR_a1860.
D-Mannonate <=> 2-Dehydro-3-deoxy-D-gluconate. D-Mannonate <=> 2-Dehydro-3-deoxy-D-gluconate + H2O (R05606, EC 4.2.1.8). Catalysed by mannonate dehydratase: PSEBR_a2375; mannonate dehydratase: PSEBR_a2371.
Trimethylamine N-oxide <=> Trimethylamine. Trimethylamine + NADPH + H+ + Oxygen <=> Trimethylamine N-oxide + NADP+ + H2O (R05623, EC 1.14.13.148). Catalysed by trimethylamine monooxygenase: PSEBR_a2220.
Ferulate <=> Feruloyl-CoA. Ferulate + CoA + ATP <=> Feruloyl-CoA + Products of ATP breakdown (R05744, EC 6.2.1.34). Catalysed by trans-feruloyl-CoA synthase: PSEBR_a3134.
N-Cyclohexylformamide <=> Cyclohexyl isocyanide. N-Cyclohexylformamide <=> Cyclohexyl isocyanide + H2O (R05771, EC 4.2.1.103). Catalysed by cyclohexyl-isocyanide hydratase: PSEBR_a3931.
1-Hydroxymethylnaphthalene <=> 1-Naphthaldehyde. 1-Hydroxymethylnaphthalene + NAD+ <=> 1-Naphthaldehyde + NADH + H+ (R06917, EC 1.1.1.1). Catalysed by alcohol dehydrogenase: PSEBR_a3675; S-(hydroxymethyl)glutathione dehydrogenase / alcohol dehydrogenase: PSEBR_a1089, PSEBR_a3630; alcohol dehydrogenase, propanol-preferring: PSEBR_a2525; alcohol dehydrogenase: PSEBR_a1300.
(2-Naphthyl)methanol <=> 2-Naphthaldehyde. (2-Naphthyl)methanol + NAD+ <=> 2-Naphthaldehyde + NADH + H+ (R06927, EC 1.1.1.1). Catalysed by alcohol dehydrogenase: PSEBR_a3675; S-(hydroxymethyl)glutathione dehydrogenase / alcohol dehydrogenase: PSEBR_a1089, PSEBR_a3630; alcohol dehydrogenase, propanol-preferring: PSEBR_a2525; alcohol dehydrogenase: PSEBR_a1300.
2-Phenylacetamide <=> Phenylacetic acid. 2-Phenylacetamide + H2O <=> Phenylacetic acid + Ammonia (R02540, EC 3.5.1.4). Catalysed by amidase: PSEBR_a2499, PSEBR_a2721, PSEBR_a3685.
Phenylacetonitrile <=> Phenylacetic acid. Phenylacetonitrile + 2 H2O <=> Phenylacetic acid + Ammonia (R07855, EC 3.5.5.1). Catalysed by nitrilase: PSEBR_a3130, PSEBR_a3473.
alpha-Oxo-benzeneacetic acid <=> Benzaldehyde. alpha-Oxo-benzeneacetic acid <=> Benzaldehyde + CO2 (R01764, EC 4.1.1.7). Catalysed by benzoylformate decarboxylase: PSEBR_a2159.
Benzonitrile <=> Benzoate. Benzonitrile + 2 H2O <=> Benzoate + Ammonia (R05591, EC 3.5.5.1). Catalysed by nitrilase: PSEBR_a3130, PSEBR_a3473.
Benzamide <=> Benzoate. Benzamide + H2O <=> Benzoate + Ammonia (R05590, EC 3.5.1.4). Catalysed by amidase: PSEBR_a2499, PSEBR_a2721, PSEBR_a3685.
Trinitrotoluene <=> 4-Hydroxylamino-2,6-dinitrotoluene. Trinitrotoluene + 2 NADPH + 2 H+ <=> 4-Hydroxylamino-2,6-dinitrotoluene + 2 NADP+ + H2O (R08014, EC 1.-.-.-). Catalysed by N-ethylmaleimide reductase: PSEBR_a2361, PSEBR_a2706.
Trinitrotoluene <=> 4-Hydroxylamino-2,6-dinitrotoluene. Trinitrotoluene + 2 NADH + 2 H+ <=> 4-Hydroxylamino-2,6-dinitrotoluene + 2 NAD+ + H2O (R08017, EC 1.-.-.-). Catalysed by N-ethylmaleimide reductase: PSEBR_a2361, PSEBR_a2706.
Trinitrotoluene <=> 2-Hydroxylamino-4,6-dinitrotoluene. Trinitrotoluene + 2 NADH + 2 H+ <=> 2-Hydroxylamino-4,6-dinitrotoluene + 2 NAD+ + H2O (R08042, EC 1.-.-.-). Catalysed by N-ethylmaleimide reductase: PSEBR_a2361, PSEBR_a2706.
Citronellate <=> Citronellyl-CoA. Citronellate + CoA + ATP <=> Citronellyl-CoA + AMP + Diphosphate (R08088, EC 6.2.1.-). Catalysed by citronellyl-CoA synthetase: PSEBR_a4168.
Citronellyl-CoA <=> Geranoyl-CoA. Citronellyl-CoA + Acceptor <=> Geranoyl-CoA + Reduced acceptor (R08089, EC 1.3.99.-). Catalysed by citronellyl-CoA dehydrogenase: PSEBR_a1660.
2-Fluorobenzoate <=> 2-Fluorocyclohexadiene-cis,cis-1,2-diol-1-carboxylate. 2-Fluorobenzoate + NADH + H+ + Oxygen <=> 2-Fluorocyclohexadiene-cis,cis-1,2-diol-1-carboxylate + NAD+ (R08100, EC 1.14.12.10). Catalysed by benzoate/toluate 1,2-dioxygenase subunit alpha: PSEBR_a2879; benzoate/toluate 1,2-dioxygenase subunit beta: PSEBR_a2880; benzoate/toluate 1,2-dioxygenase reductase component: PSEBR_a2881.
2-Fluorobenzoate <=> 6-Fluorocyclohexadiene-cis,cis-1,2-diol-1-carboxylate. 2-Fluorobenzoate + NADH + H+ + Oxygen <=> 6-Fluorocyclohexadiene-cis,cis-1,2-diol-1-carboxylate + NAD+ (R08101, EC 1.14.12.10). Catalysed by benzoate/toluate 1,2-dioxygenase subunit alpha: PSEBR_a2879; benzoate/toluate 1,2-dioxygenase subunit beta: PSEBR_a2880; benzoate/toluate 1,2-dioxygenase reductase component: PSEBR_a2881.
3-Fluorocatechol <=> 2-Fluoro-cis,cis-muconate. 3-Fluorocatechol + Oxygen <=> 2-Fluoro-cis,cis-muconate (R08114, EC 1.13.11.1). Catalysed by catechol 1,2-dioxygenase: PSEBR_a2877.
4-Fluorocatechol <=> 3-Fluoro-cis,cis-muconate. 4-Fluorocatechol + Oxygen <=> 3-Fluoro-cis,cis-muconate (R08115, EC 1.13.11.1). Catalysed by catechol 1,2-dioxygenase: PSEBR_a2877.
3-Fluoro-cis,cis-muconate <=> 4-Fluoromuconolactone (R08116, EC 5.5.1.1). Catalysed by muconate cycloisomerase: PSEBR_a2875.
3-Fluorobenzoate <=> 3-Fluorocyclohexadiene-cis,cis-1,2-diol-1-carboxylate. 3-Fluorobenzoate + NADH + Oxygen + H+ <=> 3-Fluorocyclohexadiene-cis,cis-1,2-diol-1-carboxylate + NAD+ (R08108, EC 1.14.12.10). Catalysed by benzoate/toluate 1,2-dioxygenase subunit alpha: PSEBR_a2879; benzoate/toluate 1,2-dioxygenase subunit beta: PSEBR_a2880; benzoate/toluate 1,2-dioxygenase reductase component: PSEBR_a2881.
3-Fluorocyclohexadiene-cis,cis-1,2-diol-1-carboxylate <=> 3-Fluorocatechol. 3-Fluorocyclohexadiene-cis,cis-1,2-diol-1-carboxylate + NAD+ <=> 3-Fluorocatechol + NADH + CO2 + H+ (R08111, EC 1.3.1.25). Catalysed by dihydroxycyclohexadiene carboxylate dehydrogenase: PSEBR_a2882.
3-Fluorobenzoate <=> 5-Fluorocyclohexadiene-cis,cis-1,2-diol-1-carboxylate. 3-Fluorobenzoate + NADH + H+ + Oxygen <=> 5-Fluorocyclohexadiene-cis,cis-1,2-diol-1-carboxylate + NAD+ (R08109, EC 1.14.12.10). Catalysed by benzoate/toluate 1,2-dioxygenase subunit alpha: PSEBR_a2879; benzoate/toluate 1,2-dioxygenase subunit beta: PSEBR_a2880; benzoate/toluate 1,2-dioxygenase reductase component: PSEBR_a2881.
5-Fluorocyclohexadiene-cis,cis-1,2-diol-1-carboxylate <=> 4-Fluorocatechol. 5-Fluorocyclohexadiene-cis,cis-1,2-diol-1-carboxylate + NAD+ <=> 4-Fluorocatechol + NADH + CO2 + H+ (R08112, EC 1.3.1.25). Catalysed by dihydroxycyclohexadiene carboxylate dehydrogenase: PSEBR_a2882.
4-Fluorobenzoate <=> 4-Fluorocyclohexadiene-cis,cis-1,2-diol-1-carboxylate. 4-Fluorobenzoate + NADH + H+ + Oxygen <=> 4-Fluorocyclohexadiene-cis,cis-1,2-diol-1-carboxylate + NAD+ (R08110, EC 1.14.12.10). Catalysed by benzoate/toluate 1,2-dioxygenase subunit alpha: PSEBR_a2879; benzoate/toluate 1,2-dioxygenase subunit beta: PSEBR_a2880; benzoate/toluate 1,2-dioxygenase reductase component: PSEBR_a2881.
4-Fluorocyclohexadiene-cis,cis-1,2-diol-1-carboxylate <=> 4-Fluorocatechol. 4-Fluorocyclohexadiene-cis,cis-1,2-diol-1-carboxylate + NAD+ <=> 4-Fluorocatechol + NADH + CO2 + H+ (R08113, EC 1.3.1.25). Catalysed by dihydroxycyclohexadiene carboxylate dehydrogenase: PSEBR_a2882.
2-Dehydro-3-deoxy-L-fuconate <=> 2,4-Diketo-3-deoxy-L-fuconate. 2-Dehydro-3-deoxy-L-fuconate + NAD+ <=> 2,4-Diketo-3-deoxy-L-fuconate + NADH + H+ (R10690, EC 1.1.1.434). Catalysed by 2-dehydro-3-deoxy-L-fuconate 4-dehydrogenase: PSEBR_a2333.
Tetrachlorocatechol <=> Tetrachloro-cis,cis-muconate. Tetrachlorocatechol + Oxygen <=> Tetrachloro-cis,cis-muconate (R09134, EC 1.13.11.1). Catalysed by catechol 1,2-dioxygenase: PSEBR_a2877.
Ethanol <=> Acetaldehyde. Ethanol + Ubiquinone <=> Acetaldehyde + Ubiquinol (R09479, EC 1.1.5.5). Catalysed by alcohol dehydrogenase (quinone), cytochrome c subunit: PSEBR_a2077.
1D-chiro-Inositol <=> 1-Keto-D-chiro-inositol. 1D-chiro-Inositol + NAD+ <=> 1-Keto-D-chiro-inositol + NADH + H+ (R09951, EC 1.1.1.369). Catalysed by myo-inositol 2-dehydrogenase / D-chiro-inositol 1-dehydrogenase: PSEBR_a2231, PSEBR_a3350.
1-Keto-D-chiro-inositol <=> 2,4,6/3,5-Pentahydroxycyclohexanone (R09952, EC 5.3.99.11). Catalysed by 2-keto-myo-inositol isomerase: PSEBR_a3352.
Methanesulfonic acid <=> Sulfite. Methanesulfonic acid + Reduced FMN + Oxygen <=> FMN + Sulfite + H2O + Formaldehyde (R10206, EC 1.14.14.34, 1.14.14.5). Catalysed by FMN reductase: PSEBR_a2295, PSEBR_a2614, PSEBR_a5413, PSEBR_a974; alkanesulfonate monooxygenase: PSEBR_a2292, PSEBR_a5411.
2-Aminoethylphosphonate <=> Phosphonoacetaldehyde. 2-Aminoethylphosphonate + Oxygen + H2O <=> Phosphonoacetaldehyde + Ammonia + Hydrogen peroxide (R13389, EC 1.5.3.27). Catalysed by 2-(methylaminoethyl)phosphonate oxidase: PSEBR_a23.
3,24-Dioxocholest-4-en-26-oyl-CoA <=> 3-Oxochol-4-en-24-oyl-CoA. 3,24-Dioxocholest-4-en-26-oyl-CoA + CoA <=> 3-Oxochol-4-en-24-oyl-CoA + Propanoyl-CoA (R13467, EC 2.3.1.16). Catalysed by acetyl-CoA acyltransferase: PSEBR_a1530, PSEBR_a1748.
3,22-Dioxochol-4-en-24-oyl-CoA <=> 3-Oxopregnene-20-carboxyl-CoA. 3,22-Dioxochol-4-en-24-oyl-CoA + CoA <=> 3-Oxopregnene-20-carboxyl-CoA + Acetyl-CoA (R13471, EC 2.3.1.16). Catalysed by acetyl-CoA acyltransferase: PSEBR_a1530, PSEBR_a1748.
3-[(3aS,4S,5R,7aS)-5-Hydroxy-7a-methyl-1-oxooctahydro-1H-inden-4-yl]-3-oxopropanoyl-CoA <=> (3aS,4S,5R,7aS)-5-Hydroxy-7a-methyl-1-oxooctahydro-1H-indene-4-carboxyl-CoA + Acetyl-CoA. 3-[(3aS,4S,5R,7aS)-5-Hydroxy-7a-methyl-1-oxooctahydro-1H-inden-4-yl]-3-oxopropanoyl-CoA + CoA <=> (3aS,4S,5R,7aS)-5-Hydroxy-7a-methyl-1-oxooctahydro-1H-indene-4-carboxyl-CoA + Acetyl-CoA (R13479, EC 2.3.1.16). Catalysed by acetyl-CoA acyltransferase: PSEBR_a1530, PSEBR_a1748.
9-Carboxy-6-methyl-3,7-dioxononanoyl-CoA <=> 7-Carboxy-4-methyl-5-oxoheptanoyl-CoA. 9-Carboxy-6-methyl-3,7-dioxononanoyl-CoA + CoA <=> 7-Carboxy-4-methyl-5-oxoheptanoyl-CoA + Acetyl-CoA (R13483, EC 2.3.1.16). Catalysed by acetyl-CoA acyltransferase: PSEBR_a1530, PSEBR_a1748.
Guanidine <=> Carboxyguanidine. ATP + Guanidine + HCO3- <=> ADP + Orthophosphate + Carboxyguanidine (R13626, EC 6.3.4.26). Catalysed by urea/guanidine carboxylase: PSEBR_a1318.

## Other genes on the map
PSEBR_a930: adrenodoxin family ferredoxin(2Fe-2S iron-sulfur cluster binding domain) [K04755]
PSEBR_a2615: luciferase-like monooxygenase [K17228; EC 1.14.14.35]
PSEBR_a3136: Enoyl-CoA hydratase [K18383; EC 4.1.2.61]

## Modules complete in this genome
Pentose phosphate pathway (Pentose phosphate cycle) (M00004)
Pentose phosphate pathway, oxidative phase, glucose-6P => ribulose-5P (M00006)
Pentose phosphate pathway, non-oxidative phase, fructose-6P => ribose-5P (M00007)
Entner-Doudoroff pathway, glucose-6P => glyceraldehyde-3P + pyruvate (M00008)
Assimilatory sulfate reduction, sulfate => H2S (M00176)
Denitrification, nitrate => nitrogen (M00529)
Homoprotocatechuate degradation, homoprotocatechuate => 2-oxohept-3-enedioate (M00533)
Assimilatory nitrate reduction, nitrate => ammonia (M00531)
Dissimilatory nitrate reduction, nitrate => ammonia (M00530)
Benzoate degradation, benzoate => catechol / methylbenzoate => methylcatechol (M00551)
Catechol ortho-cleavage, catechol => 3-oxoadipate (M00568)
Lysine degradation, bacteria, L-lysine => glutarate => succinate/acetyl-CoA (M00957)
Ectoine degradation, ectoine => aspartate (M00919)
Methylcitrate cycle (M00982)

## Related pathways
Glycolysis / Gluconeogenesis; Citrate cycle (TCA cycle); Pentose phosphate pathway; Fructose and mannose metabolism; Ascorbate and aldarate metabolism; Purine metabolism; Glycine, serine and threonine metabolism; Lysine biosynthesis; Lysine degradation; Tyrosine metabolism; Phenylalanine metabolism; Chlorocyclohexane and chlorobenzene degradation; Benzoate degradation; Fluorobenzoate degradation; Phosphonate and phosphinate metabolism; Inositol phosphate metabolism; Pyruvate metabolism; Dioxin degradation; Xylene degradation; Toluene degradation; Chloroalkane and chloroalkene degradation; Naphthalene degradation; Aminobenzoate degradation; Glyoxylate and dicarboxylate metabolism; Nitrotoluene degradation; Styrene degradation; Methane metabolism; Carbon fixation by Calvin cycle; Other carbon fixation pathways; Vitamin B6 metabolism; Nicotinate and nicotinamide metabolism; Atrazine degradation; Pinene, camphor and geraniol degradation; Nitrogen metabolism; Sulfur metabolism; Caprolactam degradation; Steroid degradation
